Citric acid cycle in Haemophilus sputorum CCUG 13788
Subsystem of AGORA2 Haemophilus sputorum CCUG 13788, a genome-scale metabolic model of Haemophilus sputorum CCUG 13788, version 2.01. It holds 19 reactions and 20 genes.
Reactions are grouped by the subsystem they have in other AGORA2 strains.

1. Citrate Lyase (CITL), EC 4.1.3.6
   Citrate -> Acetate + Oxaloacetate  (cytoplasm)
   Genes: g.23371.CDS.1838 or g.23371.CDS.1537
   Rhea 10763; KEGG R00362; MetaNetX MNXR96731

2. Malate Dehydrogenase (MDH), EC 1.1.1.299, 1.1.1.37
   L-malate + NAD+ <-> H+ + NADH + Oxaloacetate  (cytoplasm)
   Genes: 1035839.4.1563_38.peg
   Rhea 21435; KEGG R00342; MetaNetX MNXR101439

3. ITP oxaloacetate carboxy lyase adding ITP phosphoenolpyruvate forming, irreversible (OAACLi)
   ITP(3-) + Oxaloacetate -> CO2 + IDP(3-) + Phosphoenolpyruvate  (cytoplasm)
   Genes: g.23371.CDS.289

4. phosphoenolpyruvate carboxykinase (PPCK), EC 4.1.1.49
   ATP + Oxaloacetate -> ADP + CO2 + Phosphoenolpyruvate  (cytoplasm)
   Genes: 1035839.4.201_20.peg

5. succinate dehyrdogenase (SUCD4), EC 1.3.99.1
   FADH2 + Ubiquinone-8 <-> FAD + Ubiquinol-8  (cytoplasm)
   Genes: g.23371.CDS.978 and g.23371.CDS.523
   MetaNetX MNXR84240

6. 3-Carboxy-1-hydroxypropyl-ThPP:lipoamide (3CARLPDH), EC 1.2.4.2
   3-Carboxy-1-hydroxypropyl-ThPP + lipoamide <-> S-Succinyldihydrolipoamide + Thiamine diphosphate  (cytoplasm)
   Genes: 1035839.4.1622_11.peg or 1035839.4.1623_12.peg
   MetaNetX MNXR79613

7. 2-oxoglutarate dehydrogenase (r0163c), EC 1.2.4.2
   2-Oxoglutarate + H+ + Thiamine diphosphate -> 3-Carboxy-1-hydroxypropyl-ThPP + CO2  (cytoplasm)
   Genes: 1035839.4.1622_11.peg or 1035839.4.1623_12.peg
   MetaNetX MNXR70375

8. fumarate reductase (FRD2), EC 1.3.99.1
   Fumarate + Menaquinol 8 -> Menaquinone 8 + Succinate  (cytoplasm)
   Genes: 1035839.4.10_23.peg or 1035839.4.11_24.peg or 1035839.4.12_26.peg
   MetaNetX MNXR26704

9. Malate dehydrogenase (menaquinone 8 as acceptor) (MDH3), EC 1.1.5.4
   L-malate + Menaquinone 8 -> Menaquinol 8 + Oxaloacetate  (cytoplasm)
   Genes: 1035839.4.699_40.peg
   MetaNetX MNXR26688

10. succinate dehydrogenase (irreversible) (menaquinone8) (SUCDimq)
   Menaquinone 8 + Succinate -> Fumarate + Menaquinol 8  (cytoplasm)
   Genes: 1035839.4.9_27.peg

11. fumarate reductase (FRD3), EC 1.3.99.1
   2-Demethylmenaquinol 8 + Fumarate -> 2-Demethylmenaquinone 8 + Succinate  (cytoplasm)
   Genes: 1035839.4.10_23.peg or 1035839.4.11_24.peg or 1035839.4.12_26.peg
   MetaNetX MNXR69006

12. succinate dehydrogenase (SUCD1), EC 1.3.5.2
   FAD + Succinate <-> FADH2 + Fumarate  (cytoplasm)
   Genes: (g.23371.CDS.523 and unknown gene and g.23371.CDS.978) or g.23371.CDS.699 or g.23371.CDS.605
   MetaNetX MNXR82874

13. fumarate reductase (FRD7), EC 1.3.99.1
   Fumarate + Ubiquinol-8 -> Ubiquinone-8 + Succinate  (cytoplasm)

14. succinate dehydrogenase (irreversible) (SUCDi), EC 1.3.5.2
   Ubiquinone-8 + Succinate -> Fumarate + Ubiquinol-8  (cytoplasm)
   Genes: 1035839.4.9_27.peg
   MetaNetX MNXR69008

15. Fumarase (FUM), EC 4.2.1.2
   Fumarate + H2O <-> L-malate  (cytoplasm)
   Genes: 1035839.4.780_36.peg
   Rhea 12463; KEGG R01082; MetaNetX MNXR99705

16. (S)-Malate:FAD oxidoreductase, irreversible (MALFADOi)
   FAD + L-malate -> FADH2 + Oxaloacetate  (cytoplasm)
   Genes: g.23371.CDS.282

17. Malate dehydrogenase (ubiquinone 8 as acceptor) (MDH2), EC 1.1.5.4
   L-malate + Ubiquinone-8 -> Oxaloacetate + Ubiquinol-8  (cytoplasm)
   Genes: 1035839.4.699_40.peg
   MetaNetX MNXR69427

18. succinyl-CoA synthetase (ADP-forming) (SUCOAS), EC 6.2.1.5
   ATP + CoA + Succinate <-> ADP + phosphate + Succinyl-CoA  (cytoplasm)
   Genes: 1035839.4.1624_21.peg or 1035839.4.1625_20.peg
   MetaNetX MNXR4958

19. succinyl-CoA:enzyme N6-(dihydrolipoyl)lysine S-succinyltransferase, irreversible (r0556ci)
   dihydrolipoamide + Succinyl-CoA -> S-Succinyldihydrolipoamide + CoA  (cytoplasm)
   Genes: 1035839.4.1622_11.peg or 1035839.4.1623_12.peg